1121360.3 (emmamglass/ProbioticsAndWomensHealth): Chlorocyclohexane and chlorobenzene degradation
Organism: Corynebacterium freiburgense DSM 45254
5 reactions and 1 gene.
The model file names no subsystems; reactions are grouped by the subsystem or pathway that their identifiers have in BiGG, VMH, KEGG or MetaCyc, so a group may be only a fragment of its pathway.
Identifiers like dpg:DESPIGER_0862 are KEGG genes, often of other species, which seem to stand in for this genome's matching genes.

reaction | equation | compartment | EC | gene rule | PMID
4-carboxymethylenebut-2-en-4-olide lactonohydrolase | trans-4-Carboxymethylenebut-2-en-4-olide + H2O <-> Maleylacetate + H+ | cytosol | 3.1.1.45 | dpg:DESPIGER_0862 | -
4-Carboxymethylenebut-2-en-4-olide lactonohydrolase | 4-Carboxymethylenebut-2-en-4-olide + H2O <-> H+ + Maleylacetate | cytosol | 3.1.1.45 | dpg:DESPIGER_0862 | -
4-carboxymethylenebut-2-en-4-olide lactonohydrolase | 2,5-Dichloro-carboxymethylenebut-2-en-4-olide + H2O -> 2,5-Dichloro-4-oxohex-2-enedioate + H+ | cytosol | 3.1.1.45 | dpg:DESPIGER_0862 | -
2,3,5-trichlorodienelactone lactonohydrolase | 2,3,5-Trichlorodienelactone + H2O -> 2,3,5-Trichloromaleylacetate + H+ | cytosol | 3.1.1.45 | dpg:DESPIGER_0862 | -
Protoanemonin lactonohydrolase | Protoanemonin + H2O <-> cis-Acetylacrylate + H+ | cytosol | 3.1.1.45 | dpg:DESPIGER_0862 | -